kegg_model (ArnaudBelcour/kegg2bipartitegraph): Heme biosynthesis, archaea, siroheme => heme
Organism: an organism or community that the file does not name
4 reactions and 5 genes.

1. siroheme carboxy-lyase (R12000)
   Siroheme => 12,18-Didecarboxysiroheme + 2 CO2  (cytosol)
   Genes: K22225

2. R12001
   12,18-Didecarboxysiroheme => Fe-coproporphyrin III  (cytosol)
   Genes: K22226

3. Fe-coproporphyrin III:S-adenosyl-L-methionine oxidoreductase (decarboxylating) (R12002)
   Fe-coproporphyrin III + 2 S-Adenosyl-L-methionine => Heme + 2 CO2 + 2 5'-Deoxyadenosine + 2 L-Methionine  (cytosol)
   Genes: K22227

4. Fe-coproporphyrin III:hydrogen peroxide oxidoreductase (decarboxylating) (R11522)
   Fe-coproporphyrin III + 2 Hydrogen peroxide => Heme + 2 CO2 + 4 H2O  (cytosol)
   Genes: K00435 or K25033

Genes: K22227, K00435, K25033, K22226, K22225